Pichia pastoris genome-scale metabolic model (pkocabas80/iPichia2): Other
Organism: Komagataella pastoris
9 reactions and 8 genes.

1. Carbonate dehydratase, EC 4.2.1.1
   h+ + bicarbonate ⇌ H2O + CO2  (mitochondria)

2. HCO3 equilibration reaction, EC 4.2.1.1
   H2O + CO2 ⇌ h+ + bicarbonate  (cytosol)
   Genes: PAS_chr4_0578

3. HCO3 equilibrium reaction, nuclear, EC 4.2.1.1
   H2O + CO2 ⇌ h+ + bicarbonate  (nucleus)

4. 3-Sulfino-L-alanine carboxy-lyase, EC 4.1.1.29
   h+ + 3-sulfino-l-alanine → CO2 + hypotaurine  (cytosol)

5. Leukotriene A-4 hydrolase, EC 3.3.2.6
   H2O + leukotriene a4 → leukotriene b4  (cytosol)
   Genes: PAS_chr2-1_0487

6. flavanone,2-oxoglutarate:oxygen oxidoreductase (3-hydroxylating), EC 1.14.11.9
   2-oxoglutarate + oxygen + naringenin → CO2 + succinate + dihydrokaempferol  (cytosol)

7. cis-3,4-leucopelargonidin:NADP+ 4-oxidoreductase, EC 1.1.1.219
   h+ + NADPH + dihydrokaempferol → NADP+ + cis-3,4-leucopelargonidin  (cytosol)
   Genes: PAS_chr3_0014 or PAS_chr3_0446 or PAS_chr3_0447 or PAS_chr3_0448 or PAS_chr3_0449 or PAS_chr4_0336

8. Taurine dioxygenase, EC 1.14.11.17
   2-oxoglutarate + oxygen + taurine → h+ + CO2 + succinate + sulfite + aminoacetaldehyde  (cytosol)

9. Hydrogen-sulfide:ferredoxin oxidoreductase, EC 1.8.7.1
   8 h+ + 6 reduced ferredoxin + sulfite → 3 H2O + 6 oxidized ferredoxin + hydrogen sulfide  (cytosol)